One subsystem of AGORA2 Erysipelotrichaceae nov ERR2221179, a genome-scale metabolic model of Erysipelotrichaceae nov ERR2221179, version 2.01: 15 reactions and 13 genes.

1. Deoxyribokinase, EC 2.7.1.15
   ATP + 2-deoxy-D-ribose -> 2-deoxy-D-ribose 5-phosphate(2-) + ADP + H+  (cytosol)
   Genes: ERR2221179.contigs.RAST.CDS.497

2. 2-Deoxy-D-ribose-5-phosphate acetaldehyde-lyase, EC 4.1.2.4
   2-deoxy-D-ribose 5-phosphate(2-) <-> Acetaldehyde + Glyceraldehyde 3-phosphate  (cytosol)
   Genes: ERR2221179.contigs.RAST.CDS.2450

3. 2-dehydro-3-deoxy-D-gluconate-6-phosphate, EC 4.1.2.14
   2-Dehydro-3-deoxy-D-gluconate 6-phosphate <-> Glyceraldehyde 3-phosphate + Pyruvate  (cytosol)
   Genes: ERR2221179.contigs.RAST.CDS.2066 and ERR2221179.contigs.RAST.CDS.2066

4. Transaldolase, EC 2.2.1.2
   Glyceraldehyde 3-phosphate + Sedoheptulose 7-phosphate <-> D-Erythrose 4-phosphate + D-Fructose 6-phosphate  (cytosol)
   Genes: ERR2221179.contigs.RAST.CDS.2844

5. Sedoheptulose 1,7-bisphosphate D-glyceraldehyde-3-phosphate-lyase, EC 4.1.2.13
   Sedoheptulose 1,7-bisphosphate <-> Dihydroxyacetone phosphate + D-Erythrose 4-phosphate  (cytosol)
   Genes: ERR2221179.contigs.RAST.CDS.1416

6. Transketolase, EC 2.2.1.1
   D-Erythrose 4-phosphate + D-xylulose 5-phosphate(2-) <-> D-Fructose 6-phosphate + Glyceraldehyde 3-phosphate  (cytosol)
   Genes: ERR2221179.contigs.RAST.CDS.2586

7. Transketolase, EC 2.2.1.1
   alpha-D-Ribose 5-phosphate + D-xylulose 5-phosphate(2-) <-> Glyceraldehyde 3-phosphate + Sedoheptulose 7-phosphate  (cytosol)
   Genes: ERR2221179.contigs.RAST.CDS.2586

8. ATPSedoheptulose 7-phosphate 1-phosphotransferase, EC 2.7.1.11
   ATP + Sedoheptulose 7-phosphate -> ADP + H+ + Sedoheptulose 1,7-bisphosphate  (cytosol)
   Genes: ERR2221179.contigs.RAST.CDS.475 or ERR2221179.contigs.RAST.CDS.158

9. 2-Deoxy-D-Ribose 1-Phosphate 1, 5-Phosphomutase Ec:5.4.2.7
   2-Deoxy-D-ribose 1-phosphate <-> 2-deoxy-D-ribose 5-phosphate(2-)  (cytosol)
   Genes: ERR2221179.contigs.RAST.CDS.2613

10. 6-Phosphogluconolactonase, EC 3.1.1.31
   6-phospho-D-glucono-1,5-lactone + H2O -> 6-Phospho-D-gluconate + H+  (cytosol)
   Genes: ERR2221179.contigs.RAST.CDS.2117

11. Phosphopentomutase, EC 5.4.2.-, 5.4.2.2, 5.4.2.7
   alpha-D-Ribose 1-phosphate <-> alpha-D-Ribose 5-phosphate  (cytosol)
   Genes: ERR2221179.contigs.RAST.CDS.2613

12. Phosphoribosylpyrophosphate Synthetase, EC 2.7.6.1
   ATP + alpha-D-Ribose 5-phosphate <-> AMP + H+ + 5-Phospho-alpha-D-ribose 1-diphosphate  (cytosol)
   Genes: ERR2221179.contigs.RAST.CDS.345

13. Ribose-5-Phosphate Isomerase, EC 5.3.1.6
   alpha-D-Ribose 5-phosphate <-> D-ribulose 5-phosphate(2-)  (cytosol)
   Genes: ERR2221179.contigs.RAST.CDS.2164

14. Ribulose 5-Phosphate 3-Epimerase, EC 5.1.3.1
   D-ribulose 5-phosphate(2-) <-> D-xylulose 5-phosphate(2-)  (cytosol)
   Genes: ERR2221179.contigs.RAST.CDS.2424

15. Ribokinase, EC 2.7.1.15
   ATP + D-ribose -> ADP + H+ + alpha-D-Ribose 5-phosphate  (cytosol)
   Genes: ERR2221179.contigs.RAST.CDS.497

Genes: ERR2221179.contigs.RAST.CDS.497, ERR2221179.contigs.RAST.CDS.2450, ERR2221179.contigs.RAST.CDS.2066, ERR2221179.contigs.RAST.CDS.1416, ERR2221179.contigs.RAST.CDS.475, ERR2221179.contigs.RAST.CDS.158, ERR2221179.contigs.RAST.CDS.2117, ERR2221179.contigs.RAST.CDS.2613, ERR2221179.contigs.RAST.CDS.345, ERR2221179.contigs.RAST.CDS.2424, ERR2221179.contigs.RAST.CDS.2164, ERR2221179.contigs.RAST.CDS.2844, ERR2221179.contigs.RAST.CDS.2586

Subsystem: Pentose phosphate pathway